One subsystem of Generated by homology with MetaCyc database (JunGeng/Microbiota-D3), a genome-scale metabolic model of Anaerobutyricum hallii DSM 3353: 3 reactions and 4 genes.

1. alanine racemase, EC 5.1.1.1
   L-alanine <=> D-alanine  (system)
   Genes: alr

2. aspartate aminotransferase;aspartate transaminase, EC 2.6.1.1
   2-oxoglutarate + L-aspartate <=> L-glutamate + oxaloacetate  (system)
   Genes: KDJ91_RS04580

3. pyruvate kinase, EC 2.7.1.40
   ADP + phosphoenolpyruvate + H+ => ATP + pyruvate  (system)
   Genes: pyk or KDJ91_RS04020

Genes: alr, KDJ91_RS04580, pyk, KDJ91_RS04020

Subsystem: anaerobic energy metabolism (invertebrates, cytosol)